Limonene and pinene degradation in Treponema pallidum subsp. pallidum SS14
Subsystem of 455434.6 (emmamglass/Bacterial_Pathogens_GENRE_Database), a genome-scale metabolic model of Treponema pallidum subsp. pallidum SS14. It holds 4 reactions and 1 gene.
The model file names no subsystems; reactions are grouped by the subsystem or pathway that their identifiers have in BiGG, VMH, KEGG or MetaCyc, so a group may be only a fragment of its pathway.
Gene identifiers with a prefix, such as tpw:TPANIC_0935, appear to be sequence matches in KEGG and can belong to other species.

reaction | equation | compartment | EC | gene rule | PMID
rxn14136_c: 4-isopropenyl-7-methyloxepan-2-one lactonohydrolase | (4S,7R)-4-Isopropenyl-7-methyl-2-oxo-oxepanone + H2O => (3S)-6-Hydroxy-3-isopropenyl-heptanoate + H+ | cytosol | 3.1.1.83 | tpw:TPANIC_0935 | -
rxn04259_c: Monoterpene Epsilon-Lactone Hydrolase | (3S,6S)-6-Isopropenyl-3-methyl-2-oxo-oxepanone => (5S)-6-Hydroxy-5-isopropenyl-2-methylhexanoate | cytosol | 3.1.1.83 | tpw:TPANIC_0935 | -
rxn04256_c: Monoterpene Epsilon-Lactone Hydrolase | (4R,7R)-4-Isopropenyl-7-methyl-2-oxo-oxepanone => (3R)-6-Hydroxy-3-isopropenyl-heptanoate | cytosol | 3.1.1.83 | tpw:TPANIC_0935 | -
rxn04257_c: Isopropenylmethyloxepan-2-One Lactonohydrolase | (3S,6R)-6-Isopropenyl-3-methyl-2-oxo-oxepanone => (5R)-6-Hydroxy-5-isopropenyl-2-methylhexanoate | cytosol | 3.1.1.83 | tpw:TPANIC_0935 | -